Metabolic pathways - Boudabousia tangfeifanii (part 1 of 4)
KEGG pathway avu01100
Organism: Boudabousia tangfeifanii (Prokaryotes > Bacteria > Actinomycetota > Boudabousia)
The steps and any description are KEGG's general ones. This genome's genes are matched to them by orthology.
Class: Pathway map

[Fatty acid biosynthesis, elongation (module M00083, complete in this genome)]
(1) Acetyl-[acyl-carrier protein] + Malonyl-[acyl-carrier protein] <=> Acetoacetyl-[acp]. Acetyl-[acyl-carrier protein] + Malonyl-[acyl-carrier protein] <=> Acetoacetyl-[acp] + CO2 + Acyl-carrier protein (R04355, EC 2.3.1.-). Catalysed by fatty acid synthase, bacteria type: BK816_05920.
(2) Acetoacetyl-[acp] <=> (3R)-3-Hydroxybutanoyl-[acyl-carrier protein]. (3R)-3-Hydroxybutanoyl-[acyl-carrier protein] + NADP+ <=> Acetoacetyl-[acp] + NADPH + H+ (R04533, EC 2.3.1.-). Catalysed by fatty acid synthase, bacteria type: BK816_05920.
(3) (3R)-3-Hydroxybutanoyl-[acyl-carrier protein] <=> But-2-enoyl-[acyl-carrier protein]. (3R)-3-Hydroxybutanoyl-[acyl-carrier protein] <=> But-2-enoyl-[acyl-carrier protein] + H2O (R04428, EC 2.3.1.-). Catalysed by fatty acid synthase, bacteria type: BK816_05920.
(4) But-2-enoyl-[acyl-carrier protein] <=> Butyryl-[acp]. Butyryl-[acp] + NAD+ <=> But-2-enoyl-[acyl-carrier protein] + NADH + H+ (R04429, EC 2.3.1.-). Catalysed by fatty acid synthase, bacteria type: BK816_05920.
(5) Butyryl-[acp] + Malonyl-[acyl-carrier protein] <=> 3-Oxohexanoyl-[acp]. Butyryl-[acp] + Malonyl-[acyl-carrier protein] <=> 3-Oxohexanoyl-[acp] + CO2 + Acyl-carrier protein (R04952, EC 2.3.1.-). Catalysed by fatty acid synthase, bacteria type: BK816_05920.
(6) 3-Oxohexanoyl-[acp] <=> (3R)-3-Hydroxyhexanoyl-[acyl-carrier protein]. (3R)-3-Hydroxyhexanoyl-[acyl-carrier protein] + NADP+ <=> 3-Oxohexanoyl-[acp] + NADPH + H+ (R04953, EC 2.3.1.-). Catalysed by fatty acid synthase, bacteria type: BK816_05920.
(7) (3R)-3-Hydroxyhexanoyl-[acyl-carrier protein] <=> trans-Hex-2-enoyl-[acp]. (3R)-3-Hydroxyhexanoyl-[acyl-carrier protein] <=> trans-Hex-2-enoyl-[acp] + H2O (R04954, EC 2.3.1.-). Catalysed by fatty acid synthase, bacteria type: BK816_05920.
(8) trans-Hex-2-enoyl-[acp] <=> Hexanoyl-[acp]. Hexanoyl-[acp] + NAD+ <=> trans-Hex-2-enoyl-[acp] + NADH + H+ (R04955, EC 2.3.1.-). Catalysed by fatty acid synthase, bacteria type: BK816_05920.
(9) Hexanoyl-[acp] + Malonyl-[acyl-carrier protein] <=> 3-Oxooctanoyl-[acp]. Hexanoyl-[acp] + Malonyl-[acyl-carrier protein] <=> 3-Oxooctanoyl-[acp] + CO2 + Acyl-carrier protein (R04957, EC 2.3.1.-). Catalysed by fatty acid synthase, bacteria type: BK816_05920.
(10) 3-Oxooctanoyl-[acp] <=> (3R)-3-Hydroxyoctanoyl-[acyl-carrier protein]. (3R)-3-Hydroxyoctanoyl-[acyl-carrier protein] + NADP+ <=> 3-Oxooctanoyl-[acp] + NADPH + H+ (R04536, EC 2.3.1.-). Catalysed by fatty acid synthase, bacteria type: BK816_05920.
(11) (3R)-3-Hydroxyoctanoyl-[acyl-carrier protein] <=> trans-Oct-2-enoyl-[acp]. (3R)-3-Hydroxyoctanoyl-[acyl-carrier protein] <=> trans-Oct-2-enoyl-[acp] + H2O (R04537, EC 2.3.1.-). Catalysed by fatty acid synthase, bacteria type: BK816_05920.
(12) trans-Oct-2-enoyl-[acp] <=> Octanoyl-[acp]. Octanoyl-[acp] + NAD+ <=> trans-Oct-2-enoyl-[acp] + NADH + H+ (R04958, EC 2.3.1.-). Catalysed by fatty acid synthase, bacteria type: BK816_05920.
(13) Octanoyl-[acp] + Malonyl-[acyl-carrier protein] <=> 3-Oxodecanoyl-[acp]. Octanoyl-[acp] + Malonyl-[acyl-carrier protein] <=> 3-Oxodecanoyl-[acp] + CO2 + Acyl-carrier protein (R04960, EC 2.3.1.-). Catalysed by fatty acid synthase, bacteria type: BK816_05920.
(14) 3-Oxodecanoyl-[acp] <=> (3R)-3-Hydroxydecanoyl-[acyl-carrier protein]. (3R)-3-Hydroxydecanoyl-[acyl-carrier protein] + NADP+ <=> 3-Oxodecanoyl-[acp] + NADPH (R04534, EC 2.3.1.-). Catalysed by fatty acid synthase, bacteria type: BK816_05920.
(15) (3R)-3-Hydroxydecanoyl-[acyl-carrier protein] <=> trans-Dec-2-enoyl-[acp]. (3R)-3-Hydroxydecanoyl-[acyl-carrier protein] <=> trans-Dec-2-enoyl-[acp] + H2O (R04535, EC 2.3.1.-). Catalysed by fatty acid synthase, bacteria type: BK816_05920.
(16) trans-Dec-2-enoyl-[acp] <=> Decanoyl-[acp]. Decanoyl-[acp] + NAD+ <=> trans-Dec-2-enoyl-[acp] + NADH + H+ (R04961, EC 2.3.1.-). Catalysed by fatty acid synthase, bacteria type: BK816_05920.
(17) Decanoyl-[acp] + Malonyl-[acyl-carrier protein] <=> 3-Oxododecanoyl-[acp]. Decanoyl-[acp] + Malonyl-[acyl-carrier protein] <=> 3-Oxododecanoyl-[acp] + CO2 + Acyl-carrier protein (R04963, EC 2.3.1.-). Catalysed by fatty acid synthase, bacteria type: BK816_05920.
(18) 3-Oxododecanoyl-[acp] <=> (3R)-3-Hydroxydodecanoyl-[acyl-carrier protein]. (3R)-3-Hydroxydodecanoyl-[acyl-carrier protein] + NADP+ <=> 3-Oxododecanoyl-[acp] + NADPH + H+ (R04964, EC 2.3.1.-). Catalysed by fatty acid synthase, bacteria type: BK816_05920.
(19) (3R)-3-Hydroxydodecanoyl-[acyl-carrier protein] <=> trans-Dodec-2-enoyl-[acp]. (3R)-3-Hydroxydodecanoyl-[acyl-carrier protein] <=> trans-Dodec-2-enoyl-[acp] + H2O (R04965, EC 2.3.1.-). Catalysed by fatty acid synthase, bacteria type: BK816_05920.
(20) trans-Dodec-2-enoyl-[acp] <=> Dodecanoyl-[acyl-carrier protein]. Dodecanoyl-[acyl-carrier protein] + NAD+ <=> trans-Dodec-2-enoyl-[acp] + NADH + H+ (R04724, EC 2.3.1.-). Catalysed by fatty acid synthase, bacteria type: BK816_05920.
(21) Dodecanoyl-[acyl-carrier protein] + Malonyl-[acyl-carrier protein] <=> 3-Oxotetradecanoyl-[acp]. Dodecanoyl-[acyl-carrier protein] + Malonyl-[acyl-carrier protein] <=> 3-Oxotetradecanoyl-[acp] + CO2 + Acyl-carrier protein (R04726, EC 2.3.1.-). Catalysed by fatty acid synthase, bacteria type: BK816_05920.
(22) 3-Oxotetradecanoyl-[acp] <=> (3R)-3-Hydroxytetradecanoyl-[acyl-carrier protein]. (3R)-3-Hydroxytetradecanoyl-[acyl-carrier protein] + NADP+ <=> 3-Oxotetradecanoyl-[acp] + NADPH + H+ (R04566, EC 2.3.1.-). Catalysed by fatty acid synthase, bacteria type: BK816_05920.
(23) (3R)-3-Hydroxytetradecanoyl-[acyl-carrier protein] <=> trans-Tetradec-2-enoyl-[acp]. (3R)-3-Hydroxytetradecanoyl-[acyl-carrier protein] <=> trans-Tetradec-2-enoyl-[acp] + H2O (R04568, EC 2.3.1.-). Catalysed by fatty acid synthase, bacteria type: BK816_05920.
(24) trans-Tetradec-2-enoyl-[acp] <=> Tetradecanoyl-[acp]. Tetradecanoyl-[acp] + NAD+ <=> trans-Tetradec-2-enoyl-[acp] + NADH + H+ (R04966, EC 2.3.1.-). Catalysed by fatty acid synthase, bacteria type: BK816_05920.
(25) Tetradecanoyl-[acp] + Malonyl-[acyl-carrier protein] <=> 3-Oxohexadecanoyl-[acp]. Tetradecanoyl-[acp] + Malonyl-[acyl-carrier protein] <=> 3-Oxohexadecanoyl-[acp] + CO2 + Acyl-carrier protein (R04968, EC 2.3.1.-). Catalysed by fatty acid synthase, bacteria type: BK816_05920.
(26) 3-Oxohexadecanoyl-[acp] <=> (3R)-3-Hydroxypalmitoyl-[acyl-carrier protein]. (3R)-3-Hydroxypalmitoyl-[acyl-carrier protein] + NADP+ <=> 3-Oxohexadecanoyl-[acp] + NADPH + H+ (R04543, EC 2.3.1.-). Catalysed by fatty acid synthase, bacteria type: BK816_05920.
(27) (3R)-3-Hydroxypalmitoyl-[acyl-carrier protein] <=> trans-Hexadec-2-enoyl-[acp]. (3R)-3-Hydroxypalmitoyl-[acyl-carrier protein] <=> trans-Hexadec-2-enoyl-[acp] + H2O (R04544, EC 2.3.1.-). Catalysed by fatty acid synthase, bacteria type: BK816_05920.
(28) trans-Hexadec-2-enoyl-[acp] <=> Hexadecanoyl-[acp]. Hexadecanoyl-[acp] + NAD+ <=> trans-Hexadec-2-enoyl-[acp] + NADH + H+ (R04969, EC 2.3.1.-). Catalysed by fatty acid synthase, bacteria type: BK816_05920.

[De novo purine biosynthesis, PRPP + glutamine => IMP (module M00048, complete in this genome)]
(1) 5-Phospho-alpha-D-ribose 1-diphosphate + L-Glutamine <=> 5-Phosphoribosylamine. 5-Phosphoribosylamine + Diphosphate + L-Glutamate <=> L-Glutamine + 5-Phospho-alpha-D-ribose 1-diphosphate + H2O (R01072, EC 2.4.2.14). Catalysed by amidophosphoribosyltransferase: BK816_00750.
(2) 5-Phosphoribosylamine <=> 5'-Phosphoribosylglycinamide. ATP + 5-Phosphoribosylamine + Glycine <=> ADP + Orthophosphate + 5'-Phosphoribosylglycinamide (R04144, EC 6.3.4.13). Catalysed by phosphoribosylamine---glycine ligase: BK816_01345.
(3) 5'-Phosphoribosylglycinamide <=> 5'-Phosphoribosyl-N-formylglycinamide. Formate + ATP + 5'-Phosphoribosylglycinamide <=> ADP + Orthophosphate + 5'-Phosphoribosyl-N-formylglycinamide (R06974, EC 6.3.1.21). Catalysed by phosphoribosylglycinamide formyltransferase 2: BK816_04190.
(4) 5'-Phosphoribosyl-N-formylglycinamide <=> 2-(Formamido)-N1-(5'-phosphoribosyl)acetamidine. ATP + 5'-Phosphoribosyl-N-formylglycinamide + L-Glutamine + H2O <=> ADP + Orthophosphate + 2-(Formamido)-N1-(5'-phosphoribosyl)acetamidine + L-Glutamate (R04463, EC 6.3.5.3). Catalysed by phosphoribosylformylglycinamidine synthase subunit PurS: BK816_01360; phosphoribosylformylglycinamidine synthase subunit PurQ / glutaminase: BK816_01365; phosphoribosylformylglycinamidine synthase subunit PurL: BK816_00900.
(5) 2-(Formamido)-N1-(5'-phosphoribosyl)acetamidine <=> Aminoimidazole ribotide. ATP + 2-(Formamido)-N1-(5'-phosphoribosyl)acetamidine <=> ADP + Orthophosphate + Aminoimidazole ribotide (R04208, EC 6.3.3.1). Catalysed by phosphoribosylformylglycinamidine cyclo-ligase: BK816_00755.
(6) Aminoimidazole ribotide <=> 5-Carboxyamino-1-(5-phospho-D-ribosyl)imidazole. ATP + Aminoimidazole ribotide + HCO3- <=> ADP + Orthophosphate + 5-Carboxyamino-1-(5-phospho-D-ribosyl)imidazole (R07404, EC 6.3.4.18). Catalysed by 5-(carboxyamino)imidazole ribonucleotide synthase: BK816_03265.
(7) 5-Carboxyamino-1-(5-phospho-D-ribosyl)imidazole <=> 1-(5-Phospho-D-ribosyl)-5-amino-4-imidazolecarboxylate (R07405, EC 5.4.99.18). Catalysed by 5-(carboxyamino)imidazole ribonucleotide mutase: BK816_03270.
(8) 1-(5-Phospho-D-ribosyl)-5-amino-4-imidazolecarboxylate <=> 1-(5'-Phosphoribosyl)-5-amino-4-(N-succinocarboxamide)-imidazole. ATP + 1-(5-Phospho-D-ribosyl)-5-amino-4-imidazolecarboxylate + L-Aspartate <=> ADP + Orthophosphate + 1-(5'-Phosphoribosyl)-5-amino-4-(N-succinocarboxamide)-imidazole (R04591, EC 6.3.2.6). Catalysed by phosphoribosylaminoimidazole-succinocarboxamide synthase: BK816_01355.
(9) 1-(5'-Phosphoribosyl)-5-amino-4-(N-succinocarboxamide)-imidazole <=> 1-(5'-Phosphoribosyl)-5-amino-4-imidazolecarboxamide. 1-(5'-Phosphoribosyl)-5-amino-4-(N-succinocarboxamide)-imidazole <=> Fumarate + 1-(5'-Phosphoribosyl)-5-amino-4-imidazolecarboxamide (R04559, EC 4.3.2.2). Catalysed by adenylosuccinate lyase: BK816_08775.
(10) 1-(5'-Phosphoribosyl)-5-amino-4-imidazolecarboxamide <=> 1-(5'-Phosphoribosyl)-5-formamido-4-imidazolecarboxamide. 10-Formyltetrahydrofolate + 1-(5'-Phosphoribosyl)-5-amino-4-imidazolecarboxamide <=> Tetrahydrofolate + 1-(5'-Phosphoribosyl)-5-formamido-4-imidazolecarboxamide (R04560, EC 2.1.2.3). Catalysed by phosphoribosylaminoimidazolecarboxamide formyltransferase / IMP cyclohydrolase: BK816_06690.
(11) 1-(5'-Phosphoribosyl)-5-formamido-4-imidazolecarboxamide <=> IMP. IMP + H2O <=> 1-(5'-Phosphoribosyl)-5-formamido-4-imidazolecarboxamide (R01127, EC 3.5.4.10). Catalysed by phosphoribosylaminoimidazolecarboxamide formyltransferase / IMP cyclohydrolase: BK816_06690.

[Deoxyribonucleotide biosynthesis, ADP/GDP/CDP/UDP => dATP/dGTP/dCTP/dUTP (module M00053, complete in this genome)]
(1) ADP <=> dADP. dADP + Thioredoxin disulfide + H2O <=> Thioredoxin + ADP (R02017, EC 1.17.4.1). Catalysed by ribonucleoside-diphosphate reductase alpha chain: BK816_00165; ribonucleoside-diphosphate reductase beta chain: BK816_00330.
(2) dADP <=> dATP. ATP + dADP <=> ADP + dATP (R01137, EC 2.7.4.6). Catalysed by nucleoside-diphosphate kinase: BK816_03840.
(3) New starting compound: GDP <=> dGDP. dGDP + Thioredoxin disulfide + H2O <=> GDP + Thioredoxin (R02019, EC 1.17.4.1). Catalysed by ribonucleoside-diphosphate reductase alpha chain: BK816_00165; ribonucleoside-diphosphate reductase beta chain: BK816_00330.
(4) dGDP <=> dGTP. ATP + dGDP <=> ADP + dGTP (R01857, EC 2.7.4.6). Catalysed by nucleoside-diphosphate kinase: BK816_03840.
(5) New starting compound: CDP <=> dCDP. dCDP + Thioredoxin disulfide + H2O <=> Thioredoxin + CDP (R02024, EC 1.17.4.1). Catalysed by ribonucleoside-diphosphate reductase alpha chain: BK816_00165; ribonucleoside-diphosphate reductase beta chain: BK816_00330.
(6) dCDP <=> dCTP. ATP + dCDP <=> ADP + dCTP (R02326, EC 2.7.4.6). Catalysed by nucleoside-diphosphate kinase: BK816_03840.
(7) New starting compound: UDP <=> dUDP. dUDP + Thioredoxin disulfide + H2O <=> Thioredoxin + UDP (R02018, EC 1.17.4.1). Catalysed by ribonucleoside-diphosphate reductase alpha chain: BK816_00165; ribonucleoside-diphosphate reductase beta chain: BK816_00330.
(8) dUDP <=> dUTP. ATP + dUDP <=> ADP + dUTP (R02331, EC 2.7.4.6). Catalysed by nucleoside-diphosphate kinase: BK816_03840.

[Glycolysis, core module involving three-carbon compounds (module M00002, complete in this genome)]
(1) Glycerone phosphate <=> D-Glyceraldehyde 3-phosphate. D-Glyceraldehyde 3-phosphate <=> Glycerone phosphate (R01015, EC 5.3.1.1). Catalysed by triosephosphate isomerase (TIM): BK816_04220.
(2) D-Glyceraldehyde 3-phosphate <=> 3-Phospho-D-glyceroyl phosphate. D-Glyceraldehyde 3-phosphate + Orthophosphate + NAD+ <=> 3-Phospho-D-glyceroyl phosphate + NADH + H+ (R01061, EC 1.2.1.12). Catalysed by glyceraldehyde 3-phosphate dehydrogenase (phosphorylating): BK816_04210.
(3) 3-Phospho-D-glyceroyl phosphate <=> 3-Phospho-D-glycerate. ATP + 3-Phospho-D-glycerate <=> ADP + 3-Phospho-D-glyceroyl phosphate (R01512, EC 2.7.2.3). Catalysed by phosphoglycerate kinase: BK816_04215.
(4) 3-Phospho-D-glycerate <=> 2-Phospho-D-glycerate. 2-Phospho-D-glycerate <=> 3-Phospho-D-glycerate (R01518, EC 5.4.2.11). Catalysed by 2,3-bisphosphoglycerate-dependent phosphoglycerate mutase: BK816_07950, BK816_08385.
(5) 2-Phospho-D-glycerate <=> Phosphoenolpyruvate. 2-Phospho-D-glycerate <=> Phosphoenolpyruvate + H2O (R00658, EC 4.2.1.11). Catalysed by enolase 1/2/3: BK816_06365.
(6) Phosphoenolpyruvate <=> Pyruvate. ATP + Pyruvate <=> ADP + Phosphoenolpyruvate (R00200, EC 2.7.1.40). Catalysed by pyruvate kinase: BK816_03990.

[Threonine biosynthesis, aspartate => homoserine => threonine (module M00018, complete in this genome)]
(1) L-Aspartate <=> 4-Phospho-L-aspartate. ATP + L-Aspartate <=> ADP + 4-Phospho-L-aspartate (R00480, EC 2.7.2.4). Catalysed by aspartate kinase: BK816_00660.
(2) 4-Phospho-L-aspartate <=> L-Aspartate 4-semialdehyde. L-Aspartate 4-semialdehyde + Orthophosphate + NADP+ <=> 4-Phospho-L-aspartate + NADPH + H+ (R02291, EC 1.2.1.11). Catalysed by aspartate-semialdehyde dehydrogenase: BK816_01290.
(3) L-Aspartate 4-semialdehyde <=> L-Homoserine. L-Homoserine + NAD+ <=> L-Aspartate 4-semialdehyde + NADH + H+ (R01773, EC 1.1.1.3). Catalysed by homoserine dehydrogenase: BK816_00665. Alternatively: L-Homoserine + NADP+ <=> L-Aspartate 4-semialdehyde + NADPH + H+ (R01775, EC 1.1.1.3). Catalysed by homoserine dehydrogenase: BK816_00665.
(4) L-Homoserine <=> O-Phospho-L-homoserine. ATP + L-Homoserine <=> ADP + O-Phospho-L-homoserine (R01771, EC 2.7.1.39). Catalysed by homoserine kinase: BK816_00675.
(5) O-Phospho-L-homoserine <=> L-Threonine. O-Phospho-L-homoserine + H2O <=> L-Threonine + Orthophosphate (R01466, EC 4.2.3.1). Catalysed by threonine synthase: BK816_00670.

[Guanine ribonucleotide biosynthesis, IMP => GDP,GTP (module M00050, complete in this genome)]
(1) IMP <=> Xanthosine 5'-phosphate. IMP + NAD+ + H2O <=> Xanthosine 5'-phosphate + NADH + H+ (R01130, EC 1.1.1.205). Catalysed by IMP dehydrogenase: BK816_02475, BK816_02500.
(2) Xanthosine 5'-phosphate <=> GMP. ATP + Xanthosine 5'-phosphate + Ammonia <=> AMP + Diphosphate + GMP (R01230, EC 6.3.5.2). Catalysed by GMP synthase (glutamine-hydrolysing): BK816_04890, BK816_06495. Alternatively: ATP + Xanthosine 5'-phosphate + L-Glutamine + H2O <=> AMP + Diphosphate + GMP + L-Glutamate (R01231, EC 6.3.5.2). Catalysed by GMP synthase (glutamine-hydrolysing): BK816_04890, BK816_06495.
(3) GMP <=> GDP. ATP + GMP <=> ADP + GDP (R00332, EC 2.7.4.8). Catalysed by guanylate kinase: BK816_04365.
(4) GDP <=> GTP. ATP + GDP <=> ADP + GTP (R00330, EC 2.7.4.6). Catalysed by nucleoside-diphosphate kinase: BK816_03840.

[Glucuronate degradation, glucuronate => pyruvate + glyceraldehyde-3P (module M00061, complete in this genome)]
(1) D-Glucuronate <=> D-Fructuronate (R01482, EC 5.3.1.12). Catalysed by glucuronate isomerase: BK816_01270.
(2) D-Fructuronate <=> D-Mannonate. D-Mannonate + NAD+ <=> D-Fructuronate + NADH + H+ (R02454, EC 1.1.1.57). Catalysed by fructuronate reductase: BK816_04035.
(3) D-Mannonate <=> 2-Dehydro-3-deoxy-D-gluconate. D-Mannonate <=> 2-Dehydro-3-deoxy-D-gluconate + H2O (R05606, EC 4.2.1.8). Catalysed by mannonate dehydratase: BK816_04040.
(4) 2-Dehydro-3-deoxy-D-gluconate <=> 2-Dehydro-3-deoxy-6-phospho-D-gluconate. ATP + 2-Dehydro-3-deoxy-D-gluconate <=> ADP + 2-Dehydro-3-deoxy-6-phospho-D-gluconate (R01541, EC 2.7.1.45). Catalysed by 2-dehydro-3-deoxygluconokinase: BK816_04050.
(5) 2-Dehydro-3-deoxy-6-phospho-D-gluconate <=> Pyruvate + D-Glyceraldehyde 3-phosphate. 2-Dehydro-3-deoxy-6-phospho-D-gluconate <=> D-Glyceraldehyde 3-phosphate + Pyruvate (R05605, EC 4.1.2.14). Catalysed by 2-dehydro-3-deoxyphosphogluconate aldolase / (4S)-4-hydroxy-2-oxoglutarate aldolase: BK816_04045.

[Citrate cycle, second carbon oxidation, 2-oxoglutarate => oxaloacetate (module M00011, complete in this genome)]
(1) 2-Oxoglutarate + Enzyme N6-(lipoyl)lysine => [Dihydrolipoyllysine-residue succinyltransferase] S-succinyldihydrolipoyllysine. 2-Oxoglutarate + Thiamin diphosphate <=> 3-Carboxy-1-hydroxypropyl-ThPP + CO2 (R00621, EC 1.2.4.2). Catalysed by multifunctional 2-oxoglutarate metabolism enzyme: BK816_03560. Then: 3-Carboxy-1-hydroxypropyl-ThPP + Enzyme N6-(lipoyl)lysine <=> [Dihydrolipoyllysine-residue succinyltransferase] S-succinyldihydrolipoyllysine + Thiamin diphosphate (R03316, EC 1.2.4.2). Catalysed by multifunctional 2-oxoglutarate metabolism enzyme: BK816_03560. Alternatively: 2-Oxoglutarate + Enzyme N6-(lipoyl)lysine <=> [Dihydrolipoyllysine-residue succinyltransferase] S-succinyldihydrolipoyllysine + CO2 (R01700, EC 1.2.4.2). Catalysed by multifunctional 2-oxoglutarate metabolism enzyme: BK816_03560.
(2) [Dihydrolipoyllysine-residue succinyltransferase] S-succinyldihydrolipoyllysine => Succinyl-CoA + Enzyme N6-(dihydrolipoyl)lysine. Succinyl-CoA + Enzyme N6-(dihydrolipoyl)lysine <=> CoA + [Dihydrolipoyllysine-residue succinyltransferase] S-succinyldihydrolipoyllysine (R02570, EC 2.3.1.61). Catalysed by multifunctional 2-oxoglutarate metabolism enzyme: BK816_03560.
(3) Enzyme N6-(dihydrolipoyl)lysine <=> Enzyme N6-(lipoyl)lysine. Enzyme N6-(dihydrolipoyl)lysine + NAD+ <=> Enzyme N6-(lipoyl)lysine + NADH + H+ (R07618, EC 1.8.1.4). Catalysed by dihydrolipoyl dehydrogenase: BK816_05335.
(4) Succinyl-CoA <=> Succinate. ATP + Succinate + CoA <=> ADP + Orthophosphate + Succinyl-CoA (R00405, EC 6.2.1.5). Catalysed by succinyl-CoA synthetase alpha subunit: BK816_06700; succinyl-CoA synthetase beta subunit: BK816_06705.
(5) Succinate <=> Fumarate. Quinone + Succinate <=> Hydroquinone + Fumarate (R02164, EC 1.3.5.1). Catalysed by succinate dehydrogenase flavoprotein subunit: sdhA (BK816_02245); succinate dehydrogenase iron-sulfur subunit: BK816_02250; succinate dehydrogenase cytochrome b subunit: BK816_02240.
(6) Fumarate <=> (S)-Malate. (S)-Malate <=> Fumarate + H2O (R01082, EC 4.2.1.2). Catalysed by fumarate hydratase, class I: BK816_02505.
(7) (S)-Malate <=> Oxaloacetate. (S)-Malate + NAD+ <=> Oxaloacetate + NADH + H+ (R00342, EC 1.1.1.37). Catalysed by malate dehydrogenase: BK816_06670.

[Coenzyme A biosynthesis, pantothenate => CoA (module M00120, complete in this genome)]
(1) Pantothenate <=> D-4'-Phosphopantothenate. ATP + Pantothenate <=> ADP + D-4'-Phosphopantothenate (R03018, EC 2.7.1.33). Catalysed by type I pantothenate kinase: BK816_02215.
(2) D-4'-Phosphopantothenate <=> (R)-4'-Phosphopantothenoyl-L-cysteine. CTP + D-4'-Phosphopantothenate + L-Cysteine <=> CMP + Diphosphate + (R)-4'-Phosphopantothenoyl-L-cysteine (R04231, EC 6.3.2.5). Catalysed by phosphopantothenoylcysteine decarboxylase / phosphopantothenate---cysteine ligase: BK816_04375.
(3) (R)-4'-Phosphopantothenoyl-L-cysteine <=> Pantetheine 4'-phosphate. (R)-4'-Phosphopantothenoyl-L-cysteine <=> Pantetheine 4'-phosphate + CO2 (R03269, EC 4.1.1.36). Catalysed by phosphopantothenoylcysteine decarboxylase / phosphopantothenate---cysteine ligase: BK816_04375.
(4) Pantetheine 4'-phosphate <=> Dephospho-CoA. ATP + Pantetheine 4'-phosphate <=> Diphosphate + Dephospho-CoA (R03035, EC 2.7.7.3). Catalysed by pantetheine-phosphate adenylyltransferase: BK816_05540.
(5) Dephospho-CoA <=> CoA. ATP + Dephospho-CoA <=> ADP + CoA (R00130, EC 2.7.1.24). Catalysed by dephospho-CoA kinase: BK816_04135.

[Adenine ribonucleotide biosynthesis, IMP => ADP,ATP (module M00049, complete in this genome)]
(1) IMP <=> N6-(1,2-Dicarboxyethyl)-AMP. GTP + IMP + L-Aspartate <=> GDP + Orthophosphate + N6-(1,2-Dicarboxyethyl)-AMP (R01135, EC 6.3.4.4). Catalysed by adenylosuccinate synthase: BK816_07910.
(2) N6-(1,2-Dicarboxyethyl)-AMP <=> AMP. N6-(1,2-Dicarboxyethyl)-AMP <=> Fumarate + AMP (R01083, EC 4.3.2.2). Catalysed by adenylosuccinate lyase: BK816_08775.
(3) AMP <=> ADP. ATP + AMP <=> 2 ADP (R00127, EC 2.7.4.3). Catalysed by adenylate kinase: BK816_02150.
(4) ADP <=> ATP. ATP + NDP <=> ADP + Nucleoside triphosphate (R00331, EC 2.7.4.6). Catalysed by nucleoside-diphosphate kinase: BK816_03840.

[C1-unit interconversion, prokaryotes (module M00140, complete in this genome)]
(1) Tetrahydrofolate <=> 5,10-Methylenetetrahydrofolate. 5,10-Methylenetetrahydrofolate + Glycine + H2O <=> Tetrahydrofolate + L-Serine (R00945, EC 2.1.2.1). Catalysed by glycine hydroxymethyltransferase: BK816_06650.
(2) 5,10-Methylenetetrahydrofolate <=> 5,10-Methenyltetrahydrofolate. 5,10-Methylenetetrahydrofolate + NADP+ <=> 5,10-Methenyltetrahydrofolate + NADPH (R01220, EC 1.5.1.5). Catalysed by methylenetetrahydrofolate dehydrogenase (NADP+) / methenyltetrahydrofolate cyclohydrolase: BK816_06645.
(3) 5,10-Methenyltetrahydrofolate <=> 10-Formyltetrahydrofolate. 5,10-Methenyltetrahydrofolate + H2O <=> 10-Formyltetrahydrofolate + H+ (R01655, EC 3.5.4.9). Catalysed by methylenetetrahydrofolate dehydrogenase (NADP+) / methenyltetrahydrofolate cyclohydrolase: BK816_06645.
(4) 10-Formyltetrahydrofolate <=> Tetrahydrofolate. Tetrahydrofolate + Formate + ATP <=> ADP + Orthophosphate + 10-Formyltetrahydrofolate (R00943, EC 6.3.4.3). Catalysed by formate--tetrahydrofolate ligase: BK816_05210.

[UDP-Glc biosynthesis, Glc => UDP-Glc (module M00549, complete in this genome)]
(1) alpha-D-Glucose <=> alpha-D-Glucose 6-phosphate. ATP + alpha-D-Glucose <=> ADP + alpha-D-Glucose 6-phosphate (R01786, EC 2.7.1.2). Catalysed by glucokinase: BK816_04995, BK816_05115. Alternatively: Polyphosphate + alpha-D-Glucose <=> Polyphosphate + alpha-D-Glucose 6-phosphate (R02189, EC 2.7.1.63). Catalysed by polyphosphate glucokinase: BK816_02185, BK816_05140.
(2) alpha-D-Glucose 6-phosphate <=> D-Glucose 1-phosphate. D-Glucose 1-phosphate <=> alpha-D-Glucose 6-phosphate (R00959, EC 5.4.2.2). Catalysed by phosphoglucomutase: BK816_00780.
(3) D-Glucose 1-phosphate <=> UDP-glucose. UTP + D-Glucose 1-phosphate <=> Diphosphate + UDP-glucose (R00289, EC 2.7.7.9). Catalysed by UTP--glucose-1-phosphate uridylyltransferase: BK816_02360.

[Galactose degradation, Leloir pathway, galactose => alpha-D-glucose-1P (module M00632, complete in this genome)]
(1) D-Galactose <=> alpha-D-Galactose (R10619, EC 5.1.3.3). Catalysed by aldose 1-epimerase: BK816_03815.
(2) alpha-D-Galactose <=> alpha-D-Galactose 1-phosphate. ATP + alpha-D-Galactose <=> ADP + alpha-D-Galactose 1-phosphate (R01092, EC 2.7.1.6). Catalysed by galactokinase: BK816_00305, BK816_06400.
(3) alpha-D-Galactose 1-phosphate + UDP-glucose <=> UDP-alpha-D-galactose + D-Glucose 1-phosphate. UDP-glucose + alpha-D-Galactose 1-phosphate <=> D-Glucose 1-phosphate + UDP-alpha-D-galactose (R00955, EC 2.7.7.12). Catalysed by UDPglucose--hexose-1-phosphate uridylyltransferase: BK816_06405.
(4) UDP-alpha-D-galactose <=> UDP-glucose. UDP-glucose <=> UDP-alpha-D-galactose (R00291, EC 5.1.3.2). Catalysed by UDP-glucose 4-epimerase: BK816_03275.

[Lipoic acid biosynthesis, plants and bacteria, octanoyl-ACP => dihydrolipoyl-E2/H (module M00881, complete in this genome)]
(1) Octanoyl-[acp] <=> [Lipoyl-carrier protein E2]-N6-octanoyl-L-lysine. Octanoyl-[acp] + Lipoyl-carrier protein E2 <=> [Lipoyl-carrier protein E2]-N6-octanoyl-L-lysine + Acyl-carrier protein (R12427, EC 2.3.1.181). Catalysed by lipoyl(octanoyl) transferase: BK816_08885.
(2) [Lipoyl-carrier protein E2]-N6-octanoyl-L-lysine <=> Enzyme N6-(dihydrolipoyl)lysine. [Lipoyl-carrier protein E2]-N6-octanoyl-L-lysine + [Fe-S] cluster scaffold protein carrying a [4Fe-4S]2+ cluster + 2 S-Adenosyl-L-methionine + 2 Reduced [2Fe-2S] ferredoxin + 8 H+ <=> Enzyme N6-(dihydrolipoyl)lysine + [Fe-S] cluster scaffold protein + 2 Hydrogen sulfide + 4 Fe2+ + 2 L-Methionine + 2 5'-Deoxyadenosine + 2 Oxidized [2Fe-2S] ferredoxin (R12423, EC 2.8.1.8). Catalysed by lipoyl synthase: BK816_08890.
(3) From the substrate of step 1: Octanoyl-[acp] <=> [Glycine cleavage system H]-N6-octanoyl-L-lysine. Octanoyl-[acp] + Glycine cleavage system H <=> [Glycine cleavage system H]-N6-octanoyl-L-lysine + Acyl-carrier protein (R12428, EC 2.3.1.181). Catalysed by lipoyl(octanoyl) transferase: BK816_08885.
(4) [Glycine cleavage system H]-N6-octanoyl-L-lysine <=> Dihydrolipoylprotein. [Glycine cleavage system H]-N6-octanoyl-L-lysine + [Fe-S] cluster scaffold protein carrying a [4Fe-4S]2+ cluster + 2 S-Adenosyl-L-methionine + 2 Reduced [2Fe-2S] ferredoxin + 8 H+ <=> Dihydrolipoylprotein + [Fe-S] cluster scaffold protein + 2 Hydrogen sulfide + 4 Fe2+ + 2 L-Methionine + 2 5'-Deoxyadenosine + 2 Oxidized [2Fe-2S] ferredoxin (R12424, EC 2.8.1.8). Catalysed by lipoyl synthase: BK816_08890.

[Cysteine biosynthesis, serine => cysteine (module M00021, complete in this genome)]
(1) L-Serine <=> O-Acetyl-L-serine. L-Serine + Acetyl-CoA <=> O-Acetyl-L-serine + CoA (R00586, EC 2.3.1.30). Catalysed by serine O-acetyltransferase: BK816_00275.
(2) O-Acetyl-L-serine + Hydrogen sulfide <=> L-Cysteine. O-Acetyl-L-serine + Hydrogen sulfide <=> L-Cysteine + Acetate (R00897, EC 2.5.1.47). Catalysed by cysteine synthase: BK816_00270.

[Proline degradation, proline => glutamate (module M00970, complete in this genome)]
(1) L-Proline <=> (S)-1-Pyrroline-5-carboxylate. L-Proline + Quinone <=> (S)-1-Pyrroline-5-carboxylate + Hydroquinone (R01253, EC 1.5.5.2). Catalysed by RHH-type transcriptional regulator, proline utilization regulon repressor / proline dehydrogenase / delta 1-pyrroline-5-carboxylate dehydrogenase: BK816_07925.
(2) (S)-1-Pyrroline-5-carboxylate <=> L-Glutamate 5-semialdehyde. L-Glutamate 5-semialdehyde <=> (S)-1-Pyrroline-5-carboxylate + H2O (R03314). Non-enzymatic.
(3) L-Glutamate 5-semialdehyde <=> L-Glutamate. L-Glutamate 5-semialdehyde + NADP+ + H2O <=> L-Glutamate + NADPH + H+ (R13148, EC 1.2.1.88). Catalysed by RHH-type transcriptional regulator, proline utilization regulon repressor / proline dehydrogenase / delta 1-pyrroline-5-carboxylate dehydrogenase: BK816_07925.

[UDP-ManNAcA biosynthesis, UDP-GlcNAc => UDP-ManNAcA (module M01014, complete in this genome)]
(1) UDP-N-acetyl-alpha-D-glucosamine <=> UDP-N-acetyl-D-mannosamine (R00420, EC 5.1.3.14). Catalysed by UDP-N-acetylglucosamine 2-epimerase (non-hydrolysing): BK816_00505, BK816_08460.
(2) UDP-N-acetyl-D-mannosamine <=> UDP-N-acetyl-D-mannosaminouronate. UDP-N-acetyl-D-mannosamine + 2 NAD+ + H2O <=> UDP-N-acetyl-D-mannosaminouronate + 2 NADH + 2 H+ (R03317, EC 1.1.1.336). Catalysed by UDP-N-acetyl-D-mannosaminuronic acid dehydrogenase: BK816_00500.

[Tetrahydrofolate biosynthesis, GTP => THF (module M00126, partly present)]
(1) GTP <=> Formamidopyrimidine nucleoside triphosphate. GTP + H2O <=> Formamidopyrimidine nucleoside triphosphate (R00428, EC 3.5.4.16). Catalysed by GTP cyclohydrolase IA: BK816_07645.
(2) Formamidopyrimidine nucleoside triphosphate <=> 2,5-Diaminopyrimidine nucleoside triphosphate. Formamidopyrimidine nucleoside triphosphate + H2O <=> 2,5-Diaminopyrimidine nucleoside triphosphate + Formate (R05046, EC 3.5.4.16). Catalysed by GTP cyclohydrolase IA: BK816_07645.
(3) 2,5-Diaminopyrimidine nucleoside triphosphate <=> 2,5-Diamino-6-(5'-triphosphoryl-3',4'-trihydroxy-2'-oxopentyl)-amino-4-oxopyrimidine (R05048, EC 3.5.4.16). Catalysed by GTP cyclohydrolase IA: BK816_07645.
(4) 2,5-Diamino-6-(5'-triphosphoryl-3',4'-trihydroxy-2'-oxopentyl)-amino-4-oxopyrimidine <=> 7,8-Dihydroneopterin 3'-triphosphate. 7,8-Dihydroneopterin 3'-triphosphate + H2O <=> 2,5-Diamino-6-(5'-triphosphoryl-3',4'-trihydroxy-2'-oxopentyl)-amino-4-oxopyrimidine (R04639, EC 3.5.4.16). Catalysed by GTP cyclohydrolase IA: BK816_07645.
(5) 7,8-Dihydroneopterin 3'-triphosphate <=> Dihydroneopterin phosphate. Reaction R04638. No gene is listed for this step.
(6) Dihydroneopterin phosphate <=> 7,8-Dihydroneopterin. Reaction R04621. No gene is listed for this step.
(7) 7,8-Dihydroneopterin <=> 6-(Hydroxymethyl)-7,8-dihydropterin. 7,8-Dihydroneopterin <=> Glycolaldehyde + 6-(Hydroxymethyl)-7,8-dihydropterin (R03504, EC 4.1.2.25). Catalysed by dihydroneopterin aldolase / 2-amino-4-hydroxy-6-hydroxymethyldihydropteridine diphosphokinase: BK816_07635.
(8) 6-(Hydroxymethyl)-7,8-dihydropterin <=> 6-Hydroxymethyl-7,8-dihydropterin diphosphate. ATP + 6-(Hydroxymethyl)-7,8-dihydropterin <=> AMP + 6-Hydroxymethyl-7,8-dihydropterin diphosphate (R03503, EC 2.7.6.3). Catalysed by dihydroneopterin aldolase / 2-amino-4-hydroxy-6-hydroxymethyldihydropteridine diphosphokinase: BK816_07635.
(9) From the product of step 7: 6-(Hydroxymethyl)-7,8-dihydropterin <=> Dihydropteroate. 6-(Hydroxymethyl)-7,8-dihydropterin + 4-Aminobenzoate <=> Dihydropteroate + H2O (R03066, EC 2.5.1.15). Catalysed by dihydropteroate synthase: BK816_07640.
(10) From the product of step 8: 6-Hydroxymethyl-7,8-dihydropterin diphosphate <=> Dihydropteroate. 6-Hydroxymethyl-7,8-dihydropterin diphosphate + 4-Aminobenzoate <=> Diphosphate + Dihydropteroate (R03067, EC 2.5.1.15). Catalysed by dihydropteroate synthase: BK816_07640.
(11) Dihydropteroate <=> Dihydrofolate. ATP + Dihydropteroate + L-Glutamate <=> ADP + Orthophosphate + Dihydrofolate (R02237, EC 6.3.2.12, 6.3.2.17). Catalysed by dihydrofolate synthase / folylpolyglutamate synthase: BK816_03830.
(12) Dihydrofolate <=> Tetrahydrofolate. Tetrahydrofolate + NAD+ <=> Dihydrofolate + NADH + H+ (R00936, EC 1.5.1.3). Catalysed by dihydrofolate reductase: BK816_02845. Alternatively: Tetrahydrofolate + NADP+ <=> Dihydrofolate + NADPH + H+ (R00939, EC 1.5.1.3). Catalysed by dihydrofolate reductase: BK816_02845.

[Glycolysis (Embden-Meyerhof pathway), glucose => pyruvate (module M00001, partly present)]
(1) alpha-D-Glucose <=> alpha-D-Glucose 6-phosphate. Reaction R01786 (BK816_04995, BK816_05115), as in step 1 of module M00549. Alternatively: Reaction R02189 (BK816_02185, BK816_05140), as in step 1 of module M00549.
(2) alpha-D-Glucose 6-phosphate <=> D-Fructose 6-phosphate (R13199, EC 5.3.1.9). Catalysed by glucose-6-phosphate isomerase: BK816_06680.
